Xylan Metabolism in an organism or community that the file does not name
Subsystem of SRR9222117.asm1 (Gibbons-Lab/2021_microbiome_course_data), a genome-scale metabolic model of an organism or community that the file does not name. It holds 4 reactions and 2 genes.
The model file names no subsystems; reactions are grouped by the subsystem or pathway that their identifiers have in BiGG, VMH, KEGG or MetaCyc, so a group may be only a fragment of its pathway.

1. Alpha-glucuronidase, de-branching xylan
   H2O + Xylan (4 backbone units, 1 glcur side chain) ⇌ D-Glucuronate + Xylotetraose  (cytosol)
   Genes: k141_67_76

2. Exo-xylosidase
   3 H2O + Xylotetraose ⇌ 4 D-Xylose  (cytosol)
   Genes: k141_158_87

3. Exo-xylosidase
   2 H2O + Xylotriose ⇌ 3 D-Xylose  (cytosol)
   Genes: k141_158_87

4. Exo-xylosidase
   H2O + Xylobiose ⇌ 2 D-Xylose  (cytosol)
   Genes: k141_158_87

Genes: k141_67_76, k141_158_87